# Metabolic pathways - Arthrobacter sp. ZXY-2 (part 3 of 8)
KEGG pathway arx01100
Organism: Arthrobacter sp. ZXY-2 (Prokaryotes > Bacteria > Actinomycetota > Arthrobacter)
Derived from the reference map by orthology, which does not show that the pathway is active here.

Lipoic acid biosynthesis, plants and bacteria, octanoyl-ACP => dihydrolipoyl-E2/H (module M00881, complete in this genome):
1) Octanoyl-[acp] <=> [Lipoyl-carrier protein E2]-N6-octanoyl-L-lysine. Octanoyl-[acp] + Lipoyl-carrier protein E2 <=> [Lipoyl-carrier protein E2]-N6-octanoyl-L-lysine + Acyl-carrier protein (R12427, EC 2.3.1.181). Catalysed by lipoyl(octanoyl) transferase: lipB (ARZXY2_2242).
2) [Lipoyl-carrier protein E2]-N6-octanoyl-L-lysine <=> Enzyme N6-(dihydrolipoyl)lysine. [Lipoyl-carrier protein E2]-N6-octanoyl-L-lysine + [Fe-S] cluster scaffold protein carrying a [4Fe-4S]2+ cluster + 2 S-Adenosyl-L-methionine + 2 Reduced [2Fe-2S] ferredoxin + 8 H+ <=> Enzyme N6-(dihydrolipoyl)lysine + [Fe-S] cluster scaffold protein + 2 Hydrogen sulfide + 4 Fe2+ + 2 L-Methionine + 2 5'-Deoxyadenosine + 2 Oxidized [2Fe-2S] ferredoxin (R12423, EC 2.8.1.8). Catalysed by lipoyl synthase: lipA (ARZXY2_2243), lipA (ARZXY2_4109).
3) From the substrate of step 1: Octanoyl-[acp] <=> [Glycine cleavage system H]-N6-octanoyl-L-lysine. Octanoyl-[acp] + Glycine cleavage system H <=> [Glycine cleavage system H]-N6-octanoyl-L-lysine + Acyl-carrier protein (R12428, EC 2.3.1.181). Catalysed by lipoyl(octanoyl) transferase: lipB.
4) [Glycine cleavage system H]-N6-octanoyl-L-lysine <=> Dihydrolipoylprotein. [Glycine cleavage system H]-N6-octanoyl-L-lysine + [Fe-S] cluster scaffold protein carrying a [4Fe-4S]2+ cluster + 2 S-Adenosyl-L-methionine + 2 Reduced [2Fe-2S] ferredoxin + 8 H+ <=> Dihydrolipoylprotein + [Fe-S] cluster scaffold protein + 2 Hydrogen sulfide + 4 Fe2+ + 2 L-Methionine + 2 5'-Deoxyadenosine + 2 Oxidized [2Fe-2S] ferredoxin (R12424, EC 2.8.1.8). Catalysed by lipoyl synthase: lipA.

Serine biosynthesis, glycerate-3P => serine (module M00020, complete in this genome):
1) 3-Phospho-D-glycerate <=> 3-Phosphonooxypyruvate. 3-Phospho-D-glycerate + NAD+ <=> 3-Phosphonooxypyruvate + NADH + H+ (R01513, EC 1.1.1.95). Catalysed by D-3-phosphoglycerate dehydrogenase / 2-oxoglutarate reductase: ARZXY2_1174, serA (ARZXY2_158), ARZXY2_2037.
2) 3-Phosphonooxypyruvate <=> O-Phospho-L-serine. O-Phospho-L-serine + 2-Oxoglutarate <=> 3-Phosphonooxypyruvate + L-Glutamate (R04173, EC 2.6.1.52). Catalysed by phosphoserine aminotransferase: serC (ARZXY2_2993).
3) O-Phospho-L-serine <=> L-Serine. O-Phospho-L-serine + H2O <=> L-Serine + Orthophosphate (R00582, EC 3.1.3.3). Catalysed by phosphoserine phosphatase: serB (ARZXY2_1854).

C10-C20 isoprenoid biosynthesis, bacteria (module M00364, complete in this genome):
1) Dimethylallyl diphosphate + Isopentenyl diphosphate <=> Geranyl diphosphate. Dimethylallyl diphosphate + Isopentenyl diphosphate <=> Diphosphate + Geranyl diphosphate (R01658, EC 2.5.1.1). Catalysed by geranylgeranyl diphosphate synthase, type I: idsA (ARZXY2_2288); geranylgeranyl diphosphate synthase, type II: ARZXY2_3594.
2) Geranyl diphosphate + Isopentenyl diphosphate <=> trans,trans-Farnesyl diphosphate. Geranyl diphosphate + Isopentenyl diphosphate <=> Diphosphate + trans,trans-Farnesyl diphosphate (R02003, EC 2.5.1.10). Catalysed by geranylgeranyl diphosphate synthase, type I: idsA; geranylgeranyl diphosphate synthase, type II: ARZXY2_3594.
3) trans,trans-Farnesyl diphosphate + Isopentenyl diphosphate <=> Geranylgeranyl diphosphate. trans,trans-Farnesyl diphosphate + Isopentenyl diphosphate <=> Diphosphate + Geranylgeranyl diphosphate (R02061, EC 2.5.1.29). Catalysed by geranylgeranyl diphosphate synthase, type I: idsA; geranylgeranyl diphosphate synthase, type II: ARZXY2_3594.

Proline biosynthesis, glutamate => proline (module M00015, complete in this genome):
1) L-Glutamate <=> L-Glutamyl 5-phosphate. ATP + L-Glutamate <=> ADP + L-Glutamyl 5-phosphate (R00239, EC 2.7.2.11). Catalysed by glutamate 5-kinase: proB (ARZXY2_1607).
2) L-Glutamyl 5-phosphate <=> L-Glutamate 5-semialdehyde. L-Glutamate 5-semialdehyde + Orthophosphate + NADP+ <=> L-Glutamyl 5-phosphate + NADPH + H+ (R03313, EC 1.2.1.41). Catalysed by glutamate-5-semialdehyde dehydrogenase: proA (ARZXY2_1608).
3) L-Glutamate 5-semialdehyde <=> (S)-1-Pyrroline-5-carboxylate. L-Glutamate 5-semialdehyde <=> (S)-1-Pyrroline-5-carboxylate + H2O (R03314). Non-enzymatic.
4) (S)-1-Pyrroline-5-carboxylate <=> L-Proline. L-Proline + NADP+ <=> (S)-1-Pyrroline-5-carboxylate + NADPH + H+ (R01251, EC 1.5.1.2). Catalysed by pyrroline-5-carboxylate reductase: proC (ARZXY2_397).

Arginine biosynthesis, ornithine => arginine (module M00844, complete in this genome):
1) Carbamoyl phosphate + L-Ornithine <=> L-Citrulline. Carbamoyl phosphate + L-Ornithine <=> Orthophosphate + L-Citrulline (R01398, EC 2.1.3.3). Catalysed by ornithine carbamoyltransferase: argI (ARZXY2_2351).
2) L-Citrulline + L-Aspartate <=> N-(L-Arginino)succinate. ATP + L-Citrulline + L-Aspartate <=> AMP + Diphosphate + N-(L-Arginino)succinate (R01954, EC 6.3.4.5). Catalysed by argininosuccinate synthase: argG (ARZXY2_2349).
3) N-(L-Arginino)succinate <=> L-Arginine + Fumarate. N-(L-Arginino)succinate <=> Fumarate + L-Arginine (R01086, EC 4.3.2.1). Catalysed by argininosuccinate lyase: argH (ARZXY2_2348).

GDP-Man biosynthesis, Fru-6P => GDP-Man (module M01000, complete in this genome):
1) D-Fructose 6-phosphate <=> D-Mannose 6-phosphate. D-Mannose 6-phosphate <=> D-Fructose 6-phosphate (R00772, EC 5.3.1.8). Catalysed by mannose-6-phosphate isomerase: manA (ARZXY2_2713), manA (ARZXY2_4759), manA (ARZXY2_4772).
2) D-Mannose 6-phosphate <=> D-Mannose 1-phosphate (R01818, EC 5.4.2.8). Catalysed by phosphomannomutase: manB (ARZXY2_2111), manB (ARZXY2_2638), manB (ARZXY2_3170).
3) D-Mannose 1-phosphate <=> GDP-mannose. GTP + D-Mannose 1-phosphate <=> Diphosphate + GDP-mannose (R00885, EC 2.7.7.13). Catalysed by mannose-1-phosphate guanylyltransferase: manC (ARZXY2_2768).

Cysteine biosynthesis, serine => cysteine (module M00021, complete in this genome):
1) L-Serine <=> O-Acetyl-L-serine. L-Serine + Acetyl-CoA <=> O-Acetyl-L-serine + CoA (R00586, EC 2.3.1.30). Catalysed by serine O-acetyltransferase: cysE (ARZXY2_1550).
2) O-Acetyl-L-serine + Hydrogen sulfide <=> L-Cysteine. O-Acetyl-L-serine + Hydrogen sulfide <=> L-Cysteine + Acetate (R00897, EC 2.5.1.47). Catalysed by cysteine synthase: cysK (ARZXY2_1061), cysK (ARZXY2_1551).

Phosphate acetyltransferase-acetate kinase pathway, acetyl-CoA => acetate (module M00579, complete in this genome):
1) Acetyl-CoA <=> Acetyl phosphate. Acetyl-CoA + Orthophosphate <=> CoA + Acetyl phosphate (R00230, EC 2.3.1.8). Catalysed by phosphate acetyltransferase: pta (ARZXY2_2047).
2) Acetyl phosphate <=> Acetate. ATP + Acetate <=> ADP + Acetyl phosphate (R00315, EC 2.7.2.1). Catalysed by acetate kinase: ackA (ARZXY2_1260), ackA (ARZXY2_2043).

Proline degradation, proline => glutamate (module M00970, complete in this genome):
1) L-Proline <=> (S)-1-Pyrroline-5-carboxylate. L-Proline + Quinone <=> (S)-1-Pyrroline-5-carboxylate + Hydroquinone (R01253, EC 1.5.5.2). Catalysed by RHH-type transcriptional regulator, proline utilization regulon repressor / proline dehydrogenase / delta 1-pyrroline-5-carboxylate dehydrogenase: putA (ARZXY2_3310).
2) (S)-1-Pyrroline-5-carboxylate <=> L-Glutamate 5-semialdehyde. L-Glutamate 5-semialdehyde <=> (S)-1-Pyrroline-5-carboxylate + H2O (R03314). Non-enzymatic.
3) L-Glutamate 5-semialdehyde <=> L-Glutamate. L-Glutamate 5-semialdehyde + NADP+ + H2O <=> L-Glutamate + NADPH + H+ (R13148, EC 1.2.1.88). Catalysed by RHH-type transcriptional regulator, proline utilization regulon repressor / proline dehydrogenase / delta 1-pyrroline-5-carboxylate dehydrogenase: putA.

GDP-L-Fuc biosynthesis, GDP-Man => GDP-L-Fuc (module M01016, complete in this genome):
1) GDP-mannose <=> GDP-4-dehydro-6-deoxy-D-mannose. GDP-mannose <=> GDP-4-dehydro-6-deoxy-D-mannose + H2O (R00888, EC 4.2.1.47). Catalysed by GDPmannose 4,6-dehydratase: gmd (ARZXY2_521).
2) GDP-4-dehydro-6-deoxy-D-mannose <=> GDP-L-fucose. GDP-L-fucose + NADP+ <=> GDP-4-dehydro-6-deoxy-D-mannose + NADPH + H+ (R05692, EC 1.1.1.271). Catalysed by GDP-L-fucose synthase: fcl (ARZXY2_520).

UDP-ManNAcA biosynthesis, UDP-GlcNAc => UDP-ManNAcA (module M01014, complete in this genome):
1) UDP-N-acetyl-alpha-D-glucosamine <=> UDP-N-acetyl-D-mannosamine (R00420, EC 5.1.3.14). Catalysed by UDP-N-acetylglucosamine 2-epimerase (non-hydrolysing): wecB (ARZXY2_552).
2) UDP-N-acetyl-D-mannosamine <=> UDP-N-acetyl-D-mannosaminouronate. UDP-N-acetyl-D-mannosamine + 2 NAD+ + H2O <=> UDP-N-acetyl-D-mannosaminouronate + 2 NADH + 2 H+ (R03317, EC 1.1.1.336). Catalysed by UDP-N-acetyl-D-mannosaminuronic acid dehydrogenase: wecC (ARZXY2_545).

beta-Oxidation (module M00087, partly present):
1) Palmitoyl-CoA <=> trans-Hexadec-2-enoyl-CoA. Palmitoyl-CoA + FAD <=> trans-Hexadec-2-enoyl-CoA + FADH2 (R01279, EC 1.3.3.6). Catalysed by acyl-CoA oxidase: ARZXY2_1841.
2) trans-Hexadec-2-enoyl-CoA <=> (S)-3-Hydroxyhexadecanoyl-CoA. (S)-3-Hydroxyhexadecanoyl-CoA <=> trans-Hexadec-2-enoyl-CoA + H2O (R04738, EC 4.2.1.17). Catalysed by enoyl-CoA hydratase: paaF (ARZXY2_3428).
3) (S)-3-Hydroxyhexadecanoyl-CoA <=> 3-Oxopalmitoyl-CoA. Reaction R04737. No gene is listed for this step.
4) 3-Oxopalmitoyl-CoA <=> Tetradecanoyl-CoA + Acetyl-CoA. Tetradecanoyl-CoA + Acetyl-CoA <=> CoA + 3-Oxopalmitoyl-CoA (R03991, EC 2.3.1.16). Catalysed by acetyl-CoA acyltransferase: fadA (ARZXY2_2195).
5) Tetradecanoyl-CoA <=> trans-Tetradec-2-enoyl-CoA. Tetradecanoyl-CoA + FAD <=> trans-Tetradec-2-enoyl-CoA + FADH2 (R03990, EC 1.3.3.6). Catalysed by acyl-CoA oxidase: ARZXY2_1841.
6) trans-Tetradec-2-enoyl-CoA <=> (S)-3-Hydroxytetradecanoyl-CoA. (S)-3-Hydroxytetradecanoyl-CoA <=> trans-Tetradec-2-enoyl-CoA + H2O (R04740, EC 4.2.1.17). Catalysed by enoyl-CoA hydratase: paaF.
7) (S)-3-Hydroxytetradecanoyl-CoA <=> 3-Oxotetradecanoyl-CoA. Reaction R04739. No gene is listed for this step.
8) 3-Oxotetradecanoyl-CoA <=> Lauroyl-CoA + Acetyl-CoA. Lauroyl-CoA + Acetyl-CoA <=> CoA + 3-Oxotetradecanoyl-CoA (R03858, EC 2.3.1.16). Catalysed by acetyl-CoA acyltransferase: fadA.
9) Lauroyl-CoA <=> 2-trans-Dodecenoyl-CoA. Lauroyl-CoA + FAD <=> 2-trans-Dodecenoyl-CoA + FADH2 (R03857, EC 1.3.3.6). Catalysed by acyl-CoA oxidase: ARZXY2_1841.
10) 2-trans-Dodecenoyl-CoA <=> (S)-3-Hydroxydodecanoyl-CoA. (S)-3-Hydroxydodecanoyl-CoA <=> 2-trans-Dodecenoyl-CoA + H2O (R04170, EC 4.2.1.17). Catalysed by enoyl-CoA hydratase: paaF.
11) (S)-3-Hydroxydodecanoyl-CoA <=> 3-Oxododecanoyl-CoA. Reaction R04741. No gene is listed for this step.
12) 3-Oxododecanoyl-CoA <=> Decanoyl-CoA + Acetyl-CoA. Decanoyl-CoA + Acetyl-CoA <=> CoA + 3-Oxododecanoyl-CoA (R04742, EC 2.3.1.16). Catalysed by acetyl-CoA acyltransferase: fadA.
13) Decanoyl-CoA <=> trans-Dec-2-enoyl-CoA. Decanoyl-CoA + FAD <=> trans-Dec-2-enoyl-CoA + FADH2 (R04754, EC 1.3.3.6). Catalysed by acyl-CoA oxidase: ARZXY2_1841.
14) trans-Dec-2-enoyl-CoA <=> (S)-Hydroxydecanoyl-CoA. (S)-Hydroxydecanoyl-CoA <=> trans-Dec-2-enoyl-CoA + H2O (R04744, EC 4.2.1.17). Catalysed by enoyl-CoA hydratase: paaF.
15) (S)-Hydroxydecanoyl-CoA <=> 3-Oxodecanoyl-CoA. Reaction R04743. No gene is listed for this step.
16) 3-Oxodecanoyl-CoA <=> Octanoyl-CoA + Acetyl-CoA. Octanoyl-CoA + Acetyl-CoA <=> CoA + 3-Oxodecanoyl-CoA (R03778, EC 2.3.1.16). Catalysed by acetyl-CoA acyltransferase: fadA.
17) Octanoyl-CoA <=> trans-Oct-2-enoyl-CoA. Octanoyl-CoA + FAD <=> trans-Oct-2-enoyl-CoA + FADH2 (R03777, EC 1.3.3.6). Catalysed by acyl-CoA oxidase: ARZXY2_1841.
18) trans-Oct-2-enoyl-CoA <=> (S)-3-Hydroxyoctanoyl-CoA. (S)-3-Hydroxyoctanoyl-CoA <=> trans-Oct-2-enoyl-CoA + H2O (R04746, EC 4.2.1.17). Catalysed by enoyl-CoA hydratase: paaF.
19) (S)-3-Hydroxyoctanoyl-CoA <=> 3-Oxooctanoyl-CoA. Reaction R04745. No gene is listed for this step.
20) 3-Oxooctanoyl-CoA <=> Hexanoyl-CoA + Acetyl-CoA. Hexanoyl-CoA + Acetyl-CoA <=> CoA + 3-Oxooctanoyl-CoA (R04747, EC 2.3.1.16). Catalysed by acetyl-CoA acyltransferase: fadA.
21) Hexanoyl-CoA <=> trans-Hex-2-enoyl-CoA. Hexanoyl-CoA + FAD <=> trans-Hex-2-enoyl-CoA + FADH2 (R04751, EC 1.3.3.6). Catalysed by acyl-CoA oxidase: ARZXY2_1841.
22) trans-Hex-2-enoyl-CoA <=> (S)-Hydroxyhexanoyl-CoA. (S)-Hydroxyhexanoyl-CoA <=> trans-Hex-2-enoyl-CoA + H2O (R04749, EC 4.2.1.17). Catalysed by enoyl-CoA hydratase: paaF.
23) (S)-Hydroxyhexanoyl-CoA <=> 3-Oxohexanoyl-CoA. Reaction R04748. No gene is listed for this step.
24) 3-Oxohexanoyl-CoA <=> Butanoyl-CoA + Acetyl-CoA. Acetyl-CoA + Butanoyl-CoA <=> CoA + 3-Oxohexanoyl-CoA (R01177, EC 2.3.1.16, 2.3.1.9). Catalysed by acetyl-CoA C-acetyltransferase: atoB (ARZXY2_1839), atoB (ARZXY2_1868), atoB (ARZXY2_2736), atoB (ARZXY2_3469), atoB (ARZXY2_716); acetyl-CoA acyltransferase: fadA.
25) Butanoyl-CoA <=> Crotonoyl-CoA. Butanoyl-CoA + FAD <=> FADH2 + Crotonoyl-CoA (R01175, EC 1.3.3.6). Catalysed by acyl-CoA oxidase: ARZXY2_1841.
26) Crotonoyl-CoA <=> (S)-3-Hydroxybutanoyl-CoA. (S)-3-Hydroxybutanoyl-CoA <=> Crotonoyl-CoA + H2O (R03026, EC 4.2.1.150, 4.2.1.17). Catalysed by enoyl-CoA hydratase: paaF; short-chain-enoyl-CoA hydratase: crt (ARZXY2_474).
27) (S)-3-Hydroxybutanoyl-CoA <=> Acetoacetyl-CoA. Reaction R01975. No gene is listed for this step.
28) Acetoacetyl-CoA <=> Acetyl-CoA. 2 Acetyl-CoA <=> CoA + Acetoacetyl-CoA (R00238, EC 2.3.1.16, 2.3.1.9). Catalysed by acetyl-CoA C-acetyltransferase: atoB; acetyl-CoA acyltransferase: fadA.

Heme biosynthesis, plants and bacteria, glutamate => heme (module M00121, partly present):
1) L-Glutamate <=> L-Glutamyl-tRNA(Glu). tRNA(Glu) + L-Glutamate + ATP <=> L-Glutamyl-tRNA(Glu) + Diphosphate + AMP (R05578, EC 6.1.1.17). Catalysed by glutamyl-tRNA synthetase: gltX (ARZXY2_1186), gltX (ARZXY2_4281).
2) L-Glutamyl-tRNA(Glu) <=> (S)-4-Amino-5-oxopentanoate. Reaction R04109 (hemA), as in step 1 of module M00846.
3) (S)-4-Amino-5-oxopentanoate <=> 5-Aminolevulinate. Reaction R02272 (hemL), as in step 2 of module M00846.
4) 5-Aminolevulinate <=> Porphobilinogen. Reaction R00036 (hemB), as in step 3 of module M00846.
5) Porphobilinogen <=> Hydroxymethylbilane. Reaction R00084 (hemC), as in step 4 of module M00846.
6) Hydroxymethylbilane <=> Uroporphyrinogen III. Reaction R03165 (hemD, ARZXY2_935), as in step 5 of module M00846.
7) Uroporphyrinogen III <=> Coproporphyrinogen III. Uroporphyrinogen III <=> Coproporphyrinogen III + 4 CO2 (R03197, EC 4.1.1.37). Catalysed by uroporphyrinogen decarboxylase: hemE (ARZXY2_930).
8) Coproporphyrinogen III <=> Protoporphyrinogen IX. Reaction R03220 or R06895. No gene is listed for this step.
9) Protoporphyrinogen IX <=> Protoporphyrin. Protoporphyrinogen IX + 3 Oxygen <=> Protoporphyrin + 3 Hydrogen peroxide (R03222, EC 1.3.3.4). Catalysed by protoporphyrinogen/coproporphyrinogen III oxidase: ARZXY2_931.
10) Protoporphyrin <=> Heme. Protoporphyrin + Fe2+ <=> Heme + 2 H+ (R00310, EC 4.98.1.1). Catalysed by protoporphyrin/coproporphyrin ferrochelatase: hemH (ARZXY2_933).

Reductive citrate cycle (Arnon-Buchanan cycle) (module M00173, partly present):
1) Acetyl-CoA <=> Pyruvate. Reaction R01196 or R10866. No gene is listed for this step.
2) Pyruvate <=> Phosphoenolpyruvate. ATP + Pyruvate + H2O <=> AMP + Phosphoenolpyruvate + Orthophosphate (R00199, EC 2.7.9.2). Catalysed by pyruvate, water dikinase: pps (ARZXY2_1963), pps (ARZXY2_2083).
3) Phosphoenolpyruvate <=> Oxaloacetate. Orthophosphate + Oxaloacetate <=> H2O + Phosphoenolpyruvate + CO2 (R00345, EC 4.1.1.31). Catalysed by phosphoenolpyruvate carboxylase: ppc (ARZXY2_3227).
  Alternative to steps 2-3: Pyruvate <=> Oxaloacetate. ATP + Pyruvate + HCO3- <=> ADP + Orthophosphate + Oxaloacetate (R00344, EC 6.4.1.1). Catalysed by pyruvate carboxylase: pyc (ARZXY2_2299), pyc (ARZXY2_4087).
4) Oxaloacetate <=> (S)-Malate. Reaction R00342. No gene is listed for this step.
5) (S)-Malate <=> Fumarate. Reaction R01082 (fumC), as in step 9 of module M00009.
6) Fumarate <=> Succinate. Reaction R02164 (sdhA, sdhB, sdhC, sdhD), as in step 8 of module M00009.
7) Succinate <=> Succinyl-CoA. Reaction R00405 (sucD, sucC), as in step 7 of module M00009.
8) Succinyl-CoA <=> 2-Oxoglutarate. Reaction R01197. No gene is listed for this step.
9) 2-Oxoglutarate <=> Isocitrate. Reaction R00267 (icd), as in step 3 of module M00009.
10) Isocitrate <=> cis-Aconitate. Reaction R01900 (acnA), as in step 2 of module M00009.
11) cis-Aconitate <=> Citrate. Reaction R01325 (acnA), as in step 2 of module M00009.
12) Citrate <=> (3S)-Citryl-CoA. Reaction R01322. No gene is listed for this step.
13) (3S)-Citryl-CoA <=> Oxaloacetate + Acetyl-CoA. Reaction R00354. No gene is listed for this step.

Riboflavin biosynthesis, plants and bacteria, GTP => riboflavin/FMN/FAD (module M00125, partly present):
1) GTP <=> 2,5-Diamino-6-(5-phospho-D-ribosylamino)pyrimidin-4(3H)-one. GTP + 4 H2O <=> Formate + 2,5-Diamino-6-(5-phospho-D-ribosylamino)pyrimidin-4(3H)-one + 2 Orthophosphate (R00425, EC 3.5.4.25). Catalysed by GTP cyclohydrolase II: ribA (ARZXY2_2161).
2) 2,5-Diamino-6-(5-phospho-D-ribosylamino)pyrimidin-4(3H)-one <=> 5-Amino-6-(5'-phosphoribosylamino)uracil. 2,5-Diamino-6-(5-phospho-D-ribosylamino)pyrimidin-4(3H)-one + H2O <=> 5-Amino-6-(5'-phosphoribosylamino)uracil + Ammonia (R03459, EC 3.5.4.26). Catalysed by diaminohydroxyphosphoribosylaminopyrimidine deaminase / 5-amino-6-(5-phosphoribosylamino)uracil reductase: ribD (ARZXY2_2164).
3) 5-Amino-6-(5'-phosphoribosylamino)uracil <=> 5-Amino-6-(5'-phospho-D-ribitylamino)uracil. 5-Amino-6-(5'-phospho-D-ribitylamino)uracil + NADP+ <=> 5-Amino-6-(5'-phosphoribosylamino)uracil + NADPH + H+ (R03458, EC 1.1.1.193). Catalysed by diaminohydroxyphosphoribosylaminopyrimidine deaminase / 5-amino-6-(5-phosphoribosylamino)uracil reductase: ribD.
4) 5-Amino-6-(5'-phospho-D-ribitylamino)uracil <=> 5-Amino-6-(1-D-ribitylamino)uracil. Reaction R07280. No gene is listed for this step.
5) New starting compound: D-Ribulose 5-phosphate <=> L-3,4-Dihydroxybutan-2-one 4-phosphate. D-Ribulose 5-phosphate <=> L-3,4-Dihydroxybutan-2-one 4-phosphate + Formate (R07281, EC 4.1.99.12). Catalysed by 3,4-dihydroxy 2-butanone 4-phosphate synthase: ribB (ARZXY2_2162).
6) 5-Amino-6-(1-D-ribitylamino)uracil + L-3,4-Dihydroxybutan-2-one 4-phosphate <=> 6,7-Dimethyl-8-(D-ribityl)lumazine. 5-Amino-6-(1-D-ribitylamino)uracil + L-3,4-Dihydroxybutan-2-one 4-phosphate <=> 6,7-Dimethyl-8-(D-ribityl)lumazine + 2 H2O + Orthophosphate (R04457, EC 2.5.1.78). Catalysed by 6,7-dimethyl-8-ribityllumazine synthase: ribH (ARZXY2_2160).
7) 6,7-Dimethyl-8-(D-ribityl)lumazine <=> Riboflavin. 2 6,7-Dimethyl-8-(D-ribityl)lumazine <=> Riboflavin + 5-Amino-6-(1-D-ribitylamino)uracil (R00066, EC 2.5.1.9). Catalysed by riboflavin synthase: ribE (ARZXY2_2163).
8) Riboflavin <=> FMN. ATP + Riboflavin <=> ADP + FMN (R00549, EC 2.7.1.26). Catalysed by riboflavin kinase / FMN adenylyltransferase: ribF (ARZXY2_2413).
9) FMN <=> FAD. ATP + FMN <=> Diphosphate + FAD (R00161, EC 2.7.7.2). Catalysed by riboflavin kinase / FMN adenylyltransferase: ribF.

Methionine biosynthesis, aspartate => homoserine => methionine (module M00017, partly present):
1) L-Aspartate <=> 4-Phospho-L-aspartate. Reaction R00480 (lysC), as in step 1 of module M00016.
2) 4-Phospho-L-aspartate <=> L-Aspartate 4-semialdehyde. Reaction R02291 (asd), as in step 2 of module M00016.
3) L-Aspartate 4-semialdehyde <=> L-Homoserine. Reaction R01773 (ARZXY2_1078), as in step 3 of module M00018. Alternatively: Reaction R01775 (ARZXY2_1078), as in step 3 of module M00018.
4) L-Homoserine <=> O-Succinyl-L-homoserine. Succinyl-CoA + L-Homoserine <=> CoA + O-Succinyl-L-homoserine (R01777, EC 2.3.1.46). Catalysed by homoserine O-acetyltransferase/O-succinyltransferase: metX (ARZXY2_2567).
5) O-Succinyl-L-homoserine <=> L-Cystathionine. O-Succinyl-L-homoserine + L-Cysteine <=> L-Cystathionine + Succinate (R03260, EC 2.5.1.48). Catalysed by cystathionine gamma-synthase: metB (ARZXY2_3141), metB (ARZXY2_641).
6) From the product of step 3: L-Homoserine <=> O-Phospho-L-homoserine. Reaction R01771 (thrB1), as in step 4 of module M00018.
7) O-Phospho-L-homoserine <=> L-Cystathionine. Reaction R13363. No gene is listed for this step.
8) L-Cystathionine <=> L-Homocysteine. Reaction R01286. No gene is listed for this step.
9) L-Homocysteine <=> L-Methionine. 5-Methyltetrahydropteroyltri-L-glutamate + L-Homocysteine <=> Tetrahydropteroyltri-L-glutamate + L-Methionine (R04405, EC 2.1.1.14). Catalysed by 5-methyltetrahydropteroyltriglutamate--homocysteine methyltransferase: metE (ARZXY2_2137).

Photorespiration (module M00532, partly present):
1) D-Ribulose 1,5-bisphosphate <=> 2-Phosphoglycolate + 3-Phospho-D-glycerate. Reaction R03140. No gene is listed for this step.
2) 2-Phosphoglycolate <=> Glycolate. 2-Phosphoglycolate + H2O <=> Glycolate + Orthophosphate (R01334, EC 3.1.3.18). Catalysed by phosphoglycolate phosphatase: gph (ARZXY2_1898).
3) Glycolate + Oxygen <=> Glyoxylate + Hydrogen peroxide (R00475, EC 1.1.3.15). Catalysed by glycolate dehydrogenase FAD-linked subunit: glcD (ARZXY2_3110).
4) Hydrogen peroxide => Oxygen. 2 Hydrogen peroxide <=> Oxygen + 2 H2O (R00009, EC 1.11.1.6). Catalysed by catalase: katE (ARZXY2_1961), katE (ARZXY2_621).
5) From the product of step 3: Glyoxylate + L-Glutamate <=> 2-Oxoglutarate + Glycine. Glycine + 2-Oxoglutarate <=> Glyoxylate + L-Glutamate (R00372, EC 2.6.1.44, 2.6.1.-). Catalysed by alanine-glyoxylate transaminase / serine-glyoxylate transaminase / serine-pyruvate transaminase: ARZXY2_237; 2-aminoadipate transaminase: ARZXY2_4205.
  Alternative to step 5: Glyoxylate <=> Glycine. L-Alanine + Glyoxylate <=> Pyruvate + Glycine (R00369, EC 2.6.1.44, 2.6.1.-). Catalysed by alanine-glyoxylate transaminase / serine-glyoxylate transaminase / serine-pyruvate transaminase: ARZXY2_237; 2-aminoadipate transaminase: ARZXY2_4205.
6) Glycine <=> L-Serine. Reaction R00945 (glyA), as in step 4 of module M00975.
7) L-Serine + Glyoxylate <=> Hydroxypyruvate + Glycine (R00588, EC 2.6.1.45). Catalysed by alanine-glyoxylate transaminase / serine-glyoxylate transaminase / serine-pyruvate transaminase: ARZXY2_237.
8) Hydroxypyruvate <=> D-Glycerate. D-Glycerate + NAD+ <=> Hydroxypyruvate + NADH + H+ (R01388, EC 1.1.1.26). Catalysed by glyoxylate reductase: gyaR (ARZXY2_3694).
9) D-Glycerate <=> 3-Phospho-D-glycerate. Reaction R01514. No gene is listed for this step.
10) From the product of step 7: Glycine <=> Ammonia. Reaction R01221 (gcvP, pdhD, gcvT, gcvH), as in step 4 of module M00621.

Heme biosynthesis, bacteria, glutamyl-tRNA => coproporphyrin III => heme (module M00926, partly present):
1) L-Glutamyl-tRNA(Glu) <=> (S)-4-Amino-5-oxopentanoate. Reaction R04109 (hemA), as in step 1 of module M00846.
2) (S)-4-Amino-5-oxopentanoate <=> 5-Aminolevulinate. Reaction R02272 (hemL), as in step 2 of module M00846.
3) 5-Aminolevulinate <=> Porphobilinogen. Reaction R00036 (hemB), as in step 3 of module M00846.
4) Porphobilinogen <=> Hydroxymethylbilane. Reaction R00084 (hemC), as in step 4 of module M00846.
5) Hydroxymethylbilane <=> Uroporphyrinogen III. Reaction R03165 (hemD, ARZXY2_935), as in step 5 of module M00846.
6) Uroporphyrinogen III <=> Coproporphyrinogen III. Reaction R03197 (hemE), as in step 7 of module M00121.
7) Coproporphyrinogen III <=> Coproporphyrin III. Coproporphyrinogen III + 3 Oxygen <=> Coproporphyrin III + 3 Hydrogen peroxide (R04178, EC 1.3.3.15). Catalysed by protoporphyrinogen/coproporphyrinogen III oxidase: ARZXY2_931.
8) Coproporphyrin III <=> Fe-coproporphyrin III. Fe-coproporphyrin III + 2 H+ <=> Coproporphyrin III + Fe2+ (R11329, EC 4.99.1.9). Catalysed by protoporphyrin/coproporphyrin ferrochelatase: hemH.
9) Fe-coproporphyrin III <=> Heme. Reaction R11522. No gene is listed for this step.

Menaquinone biosynthesis, chorismate (+ polyprenyl-PP) => menaquinol (module M00116, partly present):
1) Chorismate <=> Isochorismate (R01717, EC 5.4.4.2). Catalysed by menaquinone-specific isochorismate synthase: menF (ARZXY2_581).
2) Isochorismate <=> 2-Succinyl-5-enolpyruvyl-6-hydroxy-3-cyclohexene-1-carboxylate. Isochorismate + 2-Oxoglutarate <=> 2-Succinyl-5-enolpyruvyl-6-hydroxy-3-cyclohexene-1-carboxylate + CO2 (R08165, EC 2.2.1.9). Catalysed by 2-succinyl-5-enolpyruvyl-6-hydroxy-3-cyclohexene-1-carboxylate synthase: menD (ARZXY2_577).
3) 2-Succinyl-5-enolpyruvyl-6-hydroxy-3-cyclohexene-1-carboxylate <=> (1R,6R)-6-Hydroxy-2-succinylcyclohexa-2,4-diene-1-carboxylate. Reaction R08166. No gene is listed for this step.
4) (1R,6R)-6-Hydroxy-2-succinylcyclohexa-2,4-diene-1-carboxylate <=> 2-Succinylbenzoate. 2-Succinylbenzoate + H2O <=> (1R,6R)-6-Hydroxy-2-succinylcyclohexa-2,4-diene-1-carboxylate (R04031, EC 4.2.1.113). Catalysed by o-succinylbenzoate synthase: menC (ARZXY2_575).
5) 2-Succinylbenzoate <=> 2-Succinylbenzoyl-CoA. ATP + 2-Succinylbenzoate + CoA <=> AMP + Diphosphate + 2-Succinylbenzoyl-CoA (R04030, EC 6.2.1.26). Catalysed by o-succinylbenzoate---CoA ligase: menE (ARZXY2_460).
6) 2-Succinylbenzoyl-CoA <=> 1,4-Dihydroxy-2-naphthoyl-CoA. 2-Succinylbenzoyl-CoA <=> 1,4-Dihydroxy-2-naphthoyl-CoA + H2O (R07263, EC 4.1.3.36). Catalysed by naphthoate synthase: menB (ARZXY2_461).
7) 1,4-Dihydroxy-2-naphthoyl-CoA <=> 1,4-Dihydroxy-2-naphthoate. Reaction R07262. No gene is listed for this step.
8) 1,4-Dihydroxy-2-naphthoate + all-trans-Polyprenyl diphosphate <=> Demethylmenaquinol. all-trans-Polyprenyl diphosphate + 1,4-Dihydroxy-2-naphthoate <=> Demethylmenaquinol + Diphosphate + CO2 (R10757, EC 2.5.1.74). Catalysed by 1,4-dihydroxy-2-naphthoate polyprenyltransferase: menA (ARZXY2_459).
9) Demethylmenaquinol <=> Menaquinol. Demethylmenaquinol + S-Adenosyl-L-methionine <=> Menaquinol + S-Adenosyl-L-homocysteine (R09736, EC 2.1.1.163). Catalysed by demethylmenaquinone methyltransferase / 2-methoxy-6-polyprenyl-1,4-benzoquinol methylase: ubiE (ARZXY2_582).

Phenylacetate degradation, phenylaxetate => acetyl-CoA/succinyl-CoA (module M00878, partly present):
1) Phenylacetic acid <=> Phenylacetyl-CoA. ATP + Phenylacetic acid + CoA <=> AMP + Diphosphate + Phenylacetyl-CoA (R02539, EC 6.2.1.30). Catalysed by phenylacetate-CoA ligase: paaK (ARZXY2_483).
2) Phenylacetyl-CoA <=> 2-(1,2-Epoxy-1,2-dihydrophenyl)acetyl-CoA. Phenylacetyl-CoA + Oxygen + NADPH + H+ <=> 2-(1,2-Epoxy-1,2-dihydrophenyl)acetyl-CoA + H2O + NADP+ (R09838, EC 1.14.13.149). Catalysed by ring-1,2-phenylacetyl-CoA epoxidase subunit PaaA: paaA (ARZXY2_497); ring-1,2-phenylacetyl-CoA epoxidase subunit PaaB: paaB (ARZXY2_498); ring-1,2-phenylacetyl-CoA epoxidase subunit PaaC: paaC (ARZXY2_499); ring-1,2-phenylacetyl-CoA epoxidase subunit PaaD: paaD (ARZXY2_500); ring-1,2-phenylacetyl-CoA epoxidase subunit PaaE: paaE (ARZXY2_501).
3) 2-(1,2-Epoxy-1,2-dihydrophenyl)acetyl-CoA <=> 2-Oxepin-2(3H)-ylideneacetyl-CoA. Reaction R09837. No gene is listed for this step.
4) 2-Oxepin-2(3H)-ylideneacetyl-CoA <=> 3-Oxo-5,6-dehydrosuberyl-CoA semialdehyde. 2-Oxepin-2(3H)-ylideneacetyl-CoA + H2O <=> 3-Oxo-5,6-dehydrosuberyl-CoA semialdehyde (R09836, EC 3.3.2.12). Catalysed by oxepin-CoA hydrolase / 3-oxo-5,6-dehydrosuberyl-CoA semialdehyde dehydrogenase: paaZ (ARZXY2_480).
5) 3-Oxo-5,6-dehydrosuberyl-CoA semialdehyde <=> 3-Oxo-5,6-dehydrosuberyl-CoA. 3-Oxo-5,6-dehydrosuberyl-CoA semialdehyde + NADP+ + H2O <=> 3-Oxo-5,6-dehydrosuberyl-CoA + NADPH + H+ (R09820, EC 1.2.1.91). Catalysed by oxepin-CoA hydrolase / 3-oxo-5,6-dehydrosuberyl-CoA semialdehyde dehydrogenase: paaZ.
6) 3-Oxo-5,6-dehydrosuberyl-CoA <=> 5-Carboxy-2-pentenoyl-CoA. Reaction R09839. No gene is listed for this step.
7) 5-Carboxy-2-pentenoyl-CoA <=> (3S)-3-Hydroxyadipyl-CoA. 5-Carboxy-2-pentenoyl-CoA + H2O <=> (3S)-3-Hydroxyadipyl-CoA (R06942, EC 4.2.1.17). Catalysed by enoyl-CoA hydratase: paaF.
8) (3S)-3-Hydroxyadipyl-CoA <=> 3-Oxoadipyl-CoA. (3S)-3-Hydroxyadipyl-CoA + NAD+ <=> 3-Oxoadipyl-CoA + NADH + H+ (R06941, EC 1.1.1.157). Catalysed by 3-hydroxybutyryl-CoA dehydrogenase: paaH (ARZXY2_2901), paaH (ARZXY2_475).
9) 3-Oxoadipyl-CoA <=> Succinyl-CoA. Succinyl-CoA + Acetyl-CoA <=> CoA + 3-Oxoadipyl-CoA (R00829, EC 2.3.1.16). Catalysed by acetyl-CoA acyltransferase: fadA.

Lysine degradation, bacteria, L-lysine => glutarate => succinate/acetyl-CoA (module M00957, partly present):
1) L-Lysine <=> 5-Aminopentanamide. L-Lysine + Oxygen <=> 5-Aminopentanamide + CO2 + H2O (R00449, EC 1.13.12.2). Catalysed by lysine 2-monooxygenase: ARZXY2_2790.
2) 5-Aminopentanamide <=> 5-Aminopentanoate. Reaction R02273. No gene is listed for this step.
3) 5-Aminopentanoate <=> 5-Oxopentanoate. 5-Aminopentanoate + 2-Oxoglutarate <=> 5-Oxopentanoate + L-Glutamate (R02274, EC 2.6.1.48). Catalysed by 4-aminobutyrate aminotransferase / (S)-3-amino-2-methylpropionate transaminase / 5-aminovalerate transaminase: gabT (ARZXY2_612).
4) 5-Oxopentanoate <=> Glutarate. 5-Oxopentanoate + NAD+ + H2O <=> Glutarate + NADH + H+ (R02401, EC 1.2.1.20). Catalysed by succinate-semialdehyde dehydrogenase / glutarate-semialdehyde dehydrogenase: gabD (ARZXY2_2030), gabD (ARZXY2_2108), gabD (ARZXY2_2692), gabD (ARZXY2_3581), gabD (ARZXY2_4588).
5) Glutarate + 2-Oxoglutarate <=> (S)-2-Hydroxyglutarate + Succinate. Reaction R12216. No gene is listed for this step.
